One subsystem of 2420313.3 (emmamglass/PATHGENN), a genome-scale metabolic model of Enterococcus sp. FDAARGOS_553: 4 reactions and 1 gene.
The model file names no subsystems; reactions are grouped by the subsystem or pathway that their identifiers have in BiGG, VMH, KEGG or MetaCyc, so a group may be only a fragment of its pathway.

- NADPH + O2 + H+ + Limonene -> (-)-trans-Carveol + H2O + NADP in the cytosol. (-)-Limonene,NADPH:oxygen oxidoreductase (6-hydroxylating) (EC 1.14.13.48), encoded by ag:AAC25032.
- NADP + (-)-trans-Carveol <-> Carvol + NADPH + H+ in the cytosol. Carveol Dehydrogenase (EC 1.1.1.243), encoded by ag:AAC25032.
- NADPH + O2 + H+ + Limonene -> Perillyl alcohol + H2O + NADP in the cytosol. (-)-Limonene,NADPH:oxygen oxidoreductase (7-hydroxylating) (EC 1.14.13.49), encoded by ag:AAC25032.
- H2O + Geranyldiphosphate <-> Fenchyl alcohol + PPi + H+ in the cytosol. Geranyl-Diphosphate Diphosphate-Lyase [Cyclizing, (-)-Endo-Fenchol-Forming] (EC 4.2.3.10), no gene assigned.

Subsystem: Monoterpenoid biosynthesis